A KEGG organism pathway
Organism: Campylobacter molothri (Prokaryotes > Bacteria > Campylobacterota > Campylobacter)
Projected from a reference pathway through KEGG orthologs, so not all of it need apply to this organism.
Only part of this genome's gene assignments is listed here. (part 4 of 4)

Further reactions
- (9Z,12Z,15Z)-Octadecatrienoic acid <=> Phosphatidylcholine. Phosphatidylcholine + H2O <=> 2-Acyl-sn-glycero-3-phosphocholine + (9Z,12Z,15Z)-Octadecatrienoic acid (R07860, EC 3.1.1.32). Catalysed by phospholipase A1/A2: pldA.
- GTP <=> Guanosine 3'-diphosphate 5'-triphosphate. ATP + GTP <=> AMP + Guanosine 3'-diphosphate 5'-triphosphate (R00429, EC 2.7.6.5). Catalysed by GTP diphosphokinase / guanosine-3',5'-bis(diphosphate) 3'-diphosphatase: spoT (CMOL_0359).
- Guanosine 3'-diphosphate 5'-triphosphate <=> Guanosine 3',5'-bis(diphosphate). Guanosine 3'-diphosphate 5'-triphosphate + H2O <=> Guanosine 3',5'-bis(diphosphate) + Orthophosphate (R03409, EC 3.6.1.11, 3.6.1.40). Catalysed by exopolyphosphatase / guanosine-5'-triphosphate,3'-diphosphate pyrophosphatase: gppA (CMOL_0127), CMOL_0316.
- Guanosine 3',5'-bis(diphosphate) <=> GDP. Guanosine 3',5'-bis(diphosphate) + H2O <=> GDP + Diphosphate (R00336, EC 3.1.7.2). Catalysed by GTP diphosphokinase / guanosine-3',5'-bis(diphosphate) 3'-diphosphatase: spoT.
- GDP <=> GTP. GTP + Pyruvate <=> GDP + Phosphoenolpyruvate (R00430, EC 2.7.1.40). Catalysed by pyruvate kinase: pykF.
- 3',5'-Cyclic GMP <=> GMP. 3',5'-Cyclic GMP + H2O <=> GMP (R01234, EC 3.1.4.17). Catalysed by 3',5'-cyclic-nucleotide phosphodiesterase: CMOL_0657.
- Guanine <=> GMP. GMP + Diphosphate <=> Guanine + 5-Phospho-alpha-D-ribose 1-diphosphate (R01229, EC 2.4.2.22). Catalysed by xanthine phosphoribosyltransferase: CMOL_1061.
- Xanthine <=> Xanthosine 5'-phosphate. Xanthosine 5'-phosphate + Diphosphate <=> Xanthine + 5-Phospho-alpha-D-ribose 1-diphosphate (R02142, EC 2.4.2.22). Catalysed by xanthine phosphoribosyltransferase: CMOL_1061.
- Xanthosine 5'-phosphate <=> Xanthosine. Xanthosine 5'-phosphate + H2O <=> Xanthosine + Orthophosphate (R02719, EC 3.1.3.5). Catalysed by 5'/3'-nucleotidase: umpG.
- dGTP <=> dGMP. dGTP + H2O <=> dGMP + Diphosphate (R01855, EC 3.6.1.-). Catalysed by XTP/dITP diphosphohydrolase: CMOL_1065.
- Deoxyguanosine <=> dGMP. dGMP + H2O <=> Deoxyguanosine + Orthophosphate (R01968, EC 3.1.3.5). Catalysed by 5'/3'-nucleotidase: umpG.
- Folinic acid <=> 5,10-Methenyltetrahydrofolate. ATP + Folinic acid + H+ <=> ADP + Orthophosphate + 5,10-Methenyltetrahydrofolate (R02301, EC 6.3.3.2). Catalysed by 5-formyltetrahydrofolate cyclo-ligase: fau (CMOL_0345).
- Tetrahydrofolate <=> 10-Formyltetrahydrofolate. L-Methionyl-tRNA + 10-Formyltetrahydrofolate <=> Tetrahydrofolate + N-Formylmethionyl-tRNA (R03940, EC 2.1.2.9). Catalysed by methionyl-tRNA formyltransferase: fmt (CMOL_1404).
- Tetrahydrofolate <=> 5,10-Methenyltetrahydrofolate. 5'-Phosphoribosylglycinamide + 5,10-Methenyltetrahydrofolate + H2O <=> 5'-Phosphoribosyl-N-formylglycinamide + Tetrahydrofolate (R04326, EC 2.1.2.2). Catalysed by phosphoribosylglycinamide formyltransferase 1: purN.
- Adenylyl sulfate <=> P1,P4-Bis(5'-adenosyl)tetraphosphate. Adenylyl sulfate + ATP <=> Sulfate + P1,P4-Bis(5'-adenosyl)tetraphosphate (R01618, EC 2.7.7.53). Catalysed by ATP adenylyltransferase: CMOL_0947.
- Adenosine <=> Adenine. Adenosine + Orthophosphate <=> Adenine + alpha-D-Ribose 1-phosphate (R01561, EC 2.4.2.1). Catalysed by purine-nucleoside/S-methyl-5'-thioadenosine phosphorylase / adenosine deaminase: CMOL_0336.
- AMP <=> Adenine. AMP + Diphosphate <=> Adenine + 5-Phospho-alpha-D-ribose 1-diphosphate (R00190, EC 2.4.2.7). Catalysed by adenine phosphoribosyltransferase: apt (CMOL_0528).
- P1,P4-Bis(5'-adenosyl)tetraphosphate <=> ADP. ADP + ATP <=> Orthophosphate + P1,P4-Bis(5'-adenosyl)tetraphosphate (R00126, EC 2.7.7.53). Catalysed by ATP adenylyltransferase: CMOL_0947.
- 3',5'-Cyclic AMP <=> AMP. 3',5'-Cyclic AMP + H2O <=> AMP (R00191, EC 3.1.4.17). Catalysed by 3',5'-cyclic-nucleotide phosphodiesterase: CMOL_0657.
- dATP <=> dADP. dATP + Pyruvate <=> dADP + Phosphoenolpyruvate (R01138, EC 2.7.1.40). Catalysed by pyruvate kinase: pykF.
- dADP <=> dAMP. ATP + dAMP <=> ADP + dADP (R01547, EC 2.7.4.3). Catalysed by adenylate kinase: adk.
- dAMP <=> Deoxyadenosine. dAMP + H2O <=> Deoxyadenosine + Orthophosphate (R02088, EC 3.1.3.5). Catalysed by 5'/3'-nucleotidase: umpG.
- Dimethyl sulfide <=> Dimethyl sulfoxide. Dimethyl sulfide + Menaquinone + H2O <=> Dimethyl sulfoxide + Menaquinol (R09501, EC 1.8.5.3). Catalysed by anaerobic dimethyl sulfoxide reductase subunit A: dmsA (CMOL_1410); anaerobic dimethyl sulfoxide reductase subunit B: dmsB (CMOL_1409).
- 1-(5'-Phosphoribosyl)-5-amino-4-imidazolecarboxamide <=> 5-Amino-4-imidazolecarboxyamide. 1-(5'-Phosphoribosyl)-5-amino-4-imidazolecarboxamide + Diphosphate <=> 5-Amino-4-imidazolecarboxyamide + 5-Phospho-alpha-D-ribose 1-diphosphate (R04378, EC 2.4.2.7). Catalysed by adenine phosphoribosyltransferase: apt.
- Dimethylallyl diphosphate <=> tRNA containing 6-isopentenyladenosine. Dimethylallyl diphosphate + tRNA adenine <=> Diphosphate + tRNA containing 6-isopentenyladenosine (R01122, EC 2.5.1.75). Catalysed by tRNA dimethylallyltransferase: miaA (CMOL_1356).
- D-Fructose 1-phosphate <=> Glycerone phosphate. D-Fructose 1-phosphate <=> Glycerone phosphate + D-Glyceraldehyde (R02568, EC 4.1.2.13). Catalysed by fructose-bisphosphate aldolase, class II: fbaA.
- alpha-D-Glucose <=> beta-D-Glucose (R01602, EC 5.1.3.3). Catalysed by aldose 1-epimerase: galM.
- beta-D-Glucose <=> beta-D-Glucose 6-phosphate. ATP + beta-D-Glucose <=> ADP + beta-D-Glucose 6-phosphate (R01600, EC 2.7.1.2). Catalysed by glucokinase: glk.
- CTP <=> CMP. CTP + H2O <=> CMP + Diphosphate (R00515, EC 3.6.1.-). Catalysed by nucleoside triphosphate pyrophosphatase: maf (CMOL_0941).
- CMP <=> Cytidine. CMP + H2O <=> Cytidine + Orthophosphate (R00511, EC 3.1.3.5). Catalysed by 5'/3'-nucleotidase: umpG.
- dCTP <=> dUTP. dCTP + H2O <=> dUTP + Ammonia (R02325, EC 3.5.4.13). Catalysed by dCTP deaminase: dcd (CMOL_0962).
- dUDP <=> dUMP. ATP + dUMP <=> ADP + dUDP (R02098, EC 2.7.4.9). Catalysed by dTMP kinase: tmk.
- L-Serine <=> Dehydroalanine. L-Serine <=> Dehydroalanine + H2O (R00590, EC 4.3.1.17). Catalysed by L-serine dehydratase: sdaA.
- L-Serine <=> 5,10-Methylenetetrahydromethanopterin. L-Serine + 5,6,7,8-Tetrahydromethanopterin <=> 5,10-Methylenetetrahydromethanopterin + Glycine + H2O (R09099, EC 2.1.2.1). Catalysed by glycine hydroxymethyltransferase: glyA.
- Uroporphyrinogen I <=> Coproporphyrinogen I. Uroporphyrinogen I <=> Coproporphyrinogen I + 4 CO2 (R04972, EC 4.1.1.37). Catalysed by uroporphyrinogen decarboxylase: hemE.
- alpha-D-Ribose 1-phosphate <=> D-Ribose 5-phosphate (R01057, EC 5.4.2.2). Catalysed by phosphomannomutase / phosphoglucomutase: CMOL_1091.
- UMP <=> UTP. UTP + H2O <=> UMP + Diphosphate (R00662, EC 3.6.1.-). Catalysed by nucleoside triphosphate pyrophosphatase: maf.
- UMP <=> Uridine. UMP + H2O <=> Uridine + Orthophosphate (R00963, EC 3.1.3.5). Catalysed by 5'/3'-nucleotidase: umpG.
- UMP <=> Uracil. UMP + Diphosphate <=> Uracil + 5-Phospho-alpha-D-ribose 1-diphosphate (R00966, EC 2.4.2.9). Catalysed by uracil phosphoribosyltransferase: upp (CMOL_0956).
- Thiamin diphosphate <=> Thiamin triphosphate. Thiamin diphosphate + ADP <=> Thiamin triphosphate + AMP (R11319, EC 2.7.4.3). Catalysed by adenylate kinase: adk.
- 2-Polyprenyl-6-methoxy-1,4-benzoquinone <=> 2-Polyprenyl-3-methyl-6-methoxy-1,4-benzoquinone. 2-Polyprenyl-6-methoxy-1,4-benzoquinone + S-Adenosyl-L-methionine <=> 2-Polyprenyl-3-methyl-6-methoxy-1,4-benzoquinone + S-Adenosyl-L-homocysteine (R08774). Catalysed by demethylmenaquinone methyltransferase / 2-methoxy-6-polyprenyl-1,4-benzoquinol methylase: ubiE.
- meso-2,6-Diaminoheptanedioate <=> UDP-N-acetylmuramoyl-L-alanyl-gamma-D-glutamyl-meso-2,6-diaminopimelate. ATP + UDP-N-acetylmuramoyl-L-alanyl-D-glutamate + meso-2,6-Diaminoheptanedioate <=> ADP + Orthophosphate + UDP-N-acetylmuramoyl-L-alanyl-gamma-D-glutamyl-meso-2,6-diaminopimelate (R02788, EC 6.3.2.13). Catalysed by UDP-N-acetylmuramoyl-L-alanyl-D-glutamate--2,6-diaminopimelate ligase: murE (CMOL_1254).
- UDP-N-acetylmuramoyl-L-alanyl-gamma-D-glutamyl-meso-2,6-diaminopimelate <=> UDP-N-acetylmuramoyl-L-alanyl-D-glutamyl-6-carboxy-L-lysyl-D-alanyl-D-alanine. ATP + UDP-N-acetylmuramoyl-L-alanyl-gamma-D-glutamyl-meso-2,6-diaminopimelate + D-Alanyl-D-alanine <=> ADP + Orthophosphate + UDP-N-acetylmuramoyl-L-alanyl-D-glutamyl-6-carboxy-L-lysyl-D-alanyl-D-alanine (R04617, EC 6.3.2.10). Catalysed by UDP-N-acetylmuramoyl-tripeptide--D-alanyl-D-alanine ligase: murF (CMOL_0591).
- UDP-N-acetylmuramoyl-L-alanyl-D-glutamyl-6-carboxy-L-lysyl-D-alanyl-D-alanine <=> Undecaprenyl-diphospho-N-acetylmuramoyl-L-alanyl-D-glutamyl-meso-2,6-diaminopimeloyl-D-alanyl-D-alanine. UDP-N-acetylmuramoyl-L-alanyl-D-glutamyl-6-carboxy-L-lysyl-D-alanyl-D-alanine + di-trans,poly-cis-Undecaprenyl phosphate <=> UMP + Undecaprenyl-diphospho-N-acetylmuramoyl-L-alanyl-D-glutamyl-meso-2,6-diaminopimeloyl-D-alanyl-D-alanine (R05630, EC 2.7.8.13). Catalysed by phospho-N-acetylmuramoyl-pentapeptide-transferase: mraY (CMOL_0216).
- Undecaprenyl-diphospho-N-acetylmuramoyl-L-alanyl-D-glutamyl-meso-2,6-diaminopimeloyl-D-alanyl-D-alanine <=> Undecaprenyl-diphospho-N-acetylmuramoyl-(N-acetylglucosamine)-L-alanyl-D-glutamyl-meso-2,6-diaminopimeloyl-D-alanyl-D-alanine. Undecaprenyl-diphospho-N-acetylmuramoyl-L-alanyl-D-glutamyl-meso-2,6-diaminopimeloyl-D-alanyl-D-alanine + UDP-N-acetyl-alpha-D-glucosamine <=> Undecaprenyl-diphospho-N-acetylmuramoyl-(N-acetylglucosamine)-L-alanyl-D-glutamyl-meso-2,6-diaminopimeloyl-D-alanyl-D-alanine + UDP (R05032, EC 2.4.1.227). Catalysed by UDP-N-acetylglucosamine--N-acetylmuramyl-(pentapeptide) pyrophosphoryl-undecaprenol N-acetylglucosamine transferase: murG (CMOL_0747).
- 3-Indoleacetonitrile <=> Indole-3-acetate. 3-Indoleacetonitrile + 2 H2O <=> Indole-3-acetate + Ammonia (R03093, EC 3.5.5.1). Catalysed by nitrilase: CMOL_0762.
- 3-Hydroxyanthranilate <=> Cinnavalininate. 2 3-Hydroxyanthranilate + 4 Oxygen <=> Cinnavalininate + 2 Superoxide + 2 Hydrogen peroxide + 2 H+ (R02670, EC 1.11.1.6). Catalysed by catalase: katA (CMOL_1075).
- Nicotinate D-ribonucleotide <=> Nicotinate. Nicotinate D-ribonucleotide + Diphosphate + ADP + Orthophosphate <=> Nicotinate + 5-Phospho-alpha-D-ribose 1-diphosphate + ATP + H2O + H+ (R01724, EC 6.3.4.21). Catalysed by nicotinate phosphoribosyltransferase: pncBI (CMOL_1446).
- Nicotinate D-ribonucleotide <=> Nicotinate D-ribonucleoside. Nicotinate D-ribonucleotide + H2O <=> Nicotinate D-ribonucleoside + Orthophosphate (R03346, EC 3.1.3.5). Catalysed by 5'/3'-nucleotidase: umpG.
- NAD+ <=> NADP+. ATP + NAD+ <=> ADP + NADP+ (R00104, EC 2.7.1.23). Catalysed by NAD+ kinase: ppnK (CMOL_0401).
- NAD+ <=> Nicotinamide. NAD+ + Histone N6-acetyl-L-lysine + H2O <=> Nicotinamide + Histone-L-lysine + O-Acetyl-ADP-ribose + H+ (R10633, EC 2.3.1.286). Catalysed by NAD-dependent protein deacetylase/lipoamidase: npdA (CMOL_0758).
- NAD+ <=> Nicotinamide. NAD+ + Protein N6-acetyl-L-lysine + H2O <=> Nicotinamide + Protein lysine + O-Acetyl-ADP-ribose + H+ (R10634, EC 2.3.1.286). Catalysed by NAD-dependent protein deacetylase/lipoamidase: npdA.
- dGDP <=> dGTP. dGTP + Pyruvate <=> dGDP + Phosphoenolpyruvate (R01858, EC 2.7.1.40). Catalysed by pyruvate kinase: pykF.
- dGDP <=> dGMP. ATP + dGMP <=> ADP + dGDP (R02090, EC 2.7.4.8). Catalysed by guanylate kinase: gmk.
- L-Alanine <=> D-Alanine (R00401, EC 5.1.1.1). Catalysed by alanine racemase: alr (CMOL_0541).
- Formate <=> CO2. Formate + NAD+ <=> H+ + CO2 + NADH (R00519, EC 1.17.1.9). Catalysed by formate dehydrogenase major subunit: fdhA (CMOL_1179); formate dehydrogenase iron-sulfur subunit: fdhB (CMOL_1178); formate dehydrogenase subunit gamma: fdhC (CMOL_1177).
- dTTP <=> dTMP. dTTP + H2O <=> dTMP + Diphosphate (R11323, EC 3.6.1.-). Catalysed by nucleoside triphosphate pyrophosphatase: maf.
- Thymidine <=> dTMP. dTMP + H2O <=> Thymidine + Orthophosphate (R01569, EC 3.1.3.5). Catalysed by 5'/3'-nucleotidase: umpG.
- 7,8-Diaminononanoate <=> 8-Amino-7-(carboxyamino)nonanoate. 7,8-Diaminononanoate + CO2 <=> 8-Amino-7-(carboxyamino)nonanoate (R12933, EC 6.3.3.3). Catalysed by dethiobiotin synthetase: bioD.
- Biotin <=> Biotinyl-5'-AMP. ATP + Biotin <=> Diphosphate + Biotinyl-5'-AMP (R01074, EC 6.3.4.15). Catalysed by BirA family transcriptional regulator, biotin operon repressor / biotin---[acetyl-CoA-carboxylase] ligase: birA (CMOL_1403).
- Biotinyl-5'-AMP <=> Holo-[carboxylase]. Biotinyl-5'-AMP + Apo-[carboxylase] <=> AMP + Holo-[carboxylase] (R05145, EC 6.3.4.15). Catalysed by BirA family transcriptional regulator, biotin operon repressor / biotin---[acetyl-CoA-carboxylase] ligase: birA.
- Reduced FMN <=> Prenylated FMNH2. Dimethylallyl phosphate + Reduced FMN <=> Prenylated FMNH2 + Orthophosphate (R11225, EC 2.5.1.129). Catalysed by flavin prenyltransferase: ubiX.
- Trimethylamine <=> Trimethylamine N-oxide. Trimethylamine + 2 Ferricytochrome c + H2O <=> Trimethylamine N-oxide + 2 Ferrocytochrome c + 2 H+ (R02560, EC 1.7.2.3). Catalysed by trimethylamine-N-oxide reductase (cytochrome c): CMOL_1473.
- Molybdoenzyme molybdenum cofactor <=> Guanylyl molybdenum cofactor. Molybdoenzyme molybdenum cofactor + GTP <=> Guanylyl molybdenum cofactor + Diphosphate (R11581, EC 2.7.7.77). Catalysed by molybdenum cofactor guanylyltransferase: mobA (CMOL_0993).
- Propanoate <=> Propanoyl phosphate. ATP + Propanoate <=> ADP + Propanoyl phosphate (R01353, EC 2.7.2.1). Catalysed by acetate kinase: ackA.
- Agmatine <=> N-Carbamoylputrescine. Agmatine + H2O <=> N-Carbamoylputrescine + Ammonia (R01416, EC 3.5.3.12). Catalysed by agmatine deiminase: aguA (CMOL_0569).
- N-Carbamoylputrescine <=> Putrescine. N-Carbamoylputrescine + H2O <=> Putrescine + CO2 + Ammonia (R01152, EC 3.5.1.53). Catalysed by N-carbamoylputrescine amidase: aguB (CMOL_0571).
- Agmatine <=> N1-[(S)-3-amino-3-carboxypropyl]agmatine. N1-[(S)-3-amino-3-carboxypropyl]agmatine + NADP+ + H2O <=> Agmatine + L-Aspartate 4-semialdehyde + NADPH + H+ (R13291, EC 1.5.1.55). Catalysed by carboxyaminopropylagmatine dehydrogenase: CMOL_1351.
- N1-[(S)-3-amino-3-carboxypropyl]agmatine <=> N1-(3-Aminopropyl)agmatine. N1-[(S)-3-amino-3-carboxypropyl]agmatine <=> N1-(3-Aminopropyl)agmatine + CO2 (R13284, EC 4.1.1.127). Catalysed by carboxyaminopropylagmatine decarboxylase: nspC (CMOL_1182).
- 3'-Phosphoadenylyl sulfate <=> Adenylyl sulfate. 3'-Phosphoadenylyl sulfate + H2O <=> Adenylyl sulfate + Orthophosphate (R00508, EC 3.1.3.7). Catalysed by 3'(2'), 5'-bisphosphate nucleotidase: cysQ (CMOL_1492).
- sn-Glycerol 3-phosphate <=> Glycerone phosphate. sn-Glycerol 3-phosphate + NAD+ <=> Glycerone phosphate + NADH + H+ (R00842, EC 1.1.1.94). Catalysed by glycerol-3-phosphate dehydrogenase (NAD(P)+): gpsA (CMOL_0900).
- sn-Glycerol 3-phosphate <=> Glycerone phosphate. sn-Glycerol 3-phosphate + NADP+ <=> Glycerone phosphate + NADPH + H+ (R00844, EC 1.1.1.94). Catalysed by glycerol-3-phosphate dehydrogenase (NAD(P)+): gpsA.
- sn-Glycerol 3-phosphate <=> 1-Acyl-sn-glycerol 3-phosphate. Acyl phosphate + sn-Glycerol 3-phosphate <=> 1-Acyl-sn-glycerol 3-phosphate + Orthophosphate (R12241, EC 2.3.1.275). Catalysed by acyl phosphate:glycerol-3-phosphate acyltransferase: plsY (CMOL_0131).
- 1-Organyl-2-lyso-sn-glycero-3-phosphocholine <=> 1-Radyl-2-acyl-sn-glycero-3-phosphocholine. 1-Radyl-2-acyl-sn-glycero-3-phosphocholine + H2O <=> 1-Organyl-2-lyso-sn-glycero-3-phosphocholine + Carboxylate (R07387, EC 3.1.1.4). Catalysed by phospholipase A1/A2: pldA.
- 1,2-Diacyl-sn-glycerol <=> Phosphatidate. ATP + 1,2-Diacyl-sn-glycerol <=> ADP + Phosphatidate (R02240, EC 2.7.1.107). Catalysed by diacylglycerol kinase (ATP): dgkA (CMOL_1470).
- CDP-diacylglycerol <=> Phosphatidylglycerophosphate. CDP-diacylglycerol + sn-Glycerol 3-phosphate <=> CMP + Phosphatidylglycerophosphate (R01801, EC 2.7.8.5). Catalysed by CDP-diacylglycerol---glycerol-3-phosphate 3-phosphatidyltransferase: pgsA (CMOL_0770).
- Phosphatidylglycerophosphate <=> Phosphatidylglycerol. Phosphatidylglycerophosphate + H2O <=> Phosphatidylglycerol + Orthophosphate (R02029, EC 3.1.3.27). Catalysed by phosphatidylglycerophosphatase A: pgpA (CMOL_1219).
- D-Glucose 6-phosphate <=> D-Glucose. ATP + D-Glucose <=> ADP + D-Glucose 6-phosphate (R00299, EC 2.7.1.2). Catalysed by glucokinase: glk.
- D-Glucose 6-phosphate <=> D-Fructose 6-phosphate (R00771, EC 5.3.1.9). Catalysed by glucose-6-phosphate isomerase: pgiB, pgi.
- Cys-Gly <=> Glycine + L-Cysteine. Cys-Gly + H2O <=> L-Cysteine + Glycine (R00899, EC 3.4.11.1, 3.4.13.-). Catalysed by leucyl aminopeptidase: CMOL_0526; dipeptidase D: pepD (CMOL_0515).
- R-S-Cysteinylglycine <=> S-Substituted L-cysteine. R-S-Cysteinylglycine + H2O <=> S-Substituted L-cysteine + Glycine (R04951, EC 3.4.11.1, 3.4.13.-). Catalysed by leucyl aminopeptidase: CMOL_0526; dipeptidase D: pepD.
- Nitroalkane <=> Nitrite. Ethylnitronate + Oxygen + Reduced FMN <=> Acetaldehyde + Nitrite + FMN + H2O (R00025, EC 1.13.12.16). Catalysed by nitronate monooxygenase: npd (CMOL_0361).
- 4-Hydroxy-2-oxoglutarate <=> Glyoxylate. 4-Hydroxy-2-oxoglutarate <=> Pyruvate + Glyoxylate (R00470, EC 4.1.3.42). Catalysed by 2-dehydro-3-deoxyphosphogluconate aldolase / (4S)-4-hydroxy-2-oxoglutarate aldolase: eda.
- L-Asparagine <=> L-Aspartate. L-Asparagine + H2O <=> L-Aspartate + Ammonia (R00485, EC 3.5.1.1). Catalysed by L-asparaginase: ansB1 (CMOL_1329), ansB2 (CMOL_1519).
- Nitrile <=> Ammonia. Nitrile + 2 H2O <=> Carboxylate + Ammonia (R00540, EC 3.5.5.1). Catalysed by nitrilase: CMOL_0762.
- ITP <=> IMP. ITP + H2O <=> IMP + Diphosphate (R00720, EC 3.6.1.66). Catalysed by XTP/dITP diphosphohydrolase: CMOL_1065.
- ITP <=> IDP. ATP + IDP <=> ADP + ITP (R00722, EC 2.7.4.6). Catalysed by nucleoside-diphosphate kinase: ndk.
- Ethanol <=> Acetaldehyde. Ethanol + NADP+ <=> Acetaldehyde + NADPH + H+ (R00746, EC 1.1.1.2). Catalysed by alcohol dehydrogenase (NADP+): CMOL_1202.
- Acyl-[acyl-carrier protein] <=> trans-2,3-Dehydroacyl-[acyl-carrier protein]. Acyl-[acyl-carrier protein] + NADP+ <=> trans-2,3-Dehydroacyl-[acyl-carrier protein] + NADPH + H+ (R01404, EC 1.3.1.10). Catalysed by enoyl-[acyl-carrier protein] reductase I: fabI.
- Deoxycytidine <=> dCMP. dCMP + H2O <=> Deoxycytidine + Orthophosphate (R01664, EC 3.1.3.5). Catalysed by 5'/3'-nucleotidase: umpG.
- (R)-S-Lactoylglutathione <=> (R)-Lactate. (R)-S-Lactoylglutathione + H2O <=> Glutathione + (R)-Lactate (R01736, EC 3.1.2.6). Catalysed by hydroxyacylglutathione hydrolase: CMOL_0606.
- 2-Keto-D-gluconic acid <=> D-Gluconic acid. D-Gluconic acid + FAD <=> 2-Keto-D-gluconic acid + FADH2 (R01741, EC 1.1.99.3). Catalysed by gluconate 2-dehydrogenase alpha chain: CMOL_0189; gluconate 2-dehydrogenase gamma chain: CMOL_0188.
- Arachidonate <=> Phosphatidylcholine. Phosphatidylcholine + H2O <=> 1-Acyl-sn-glycero-3-phosphocholine + Arachidonate (R01317, EC 3.1.1.4). Catalysed by phospholipase A1/A2: pldA.
- Nicotinamide-beta-riboside <=> Nicotinamide D-ribonucleotide. Nicotinamide D-ribonucleotide + H2O <=> Nicotinamide-beta-riboside + Orthophosphate (R02323, EC 3.1.3.5). Catalysed by 5'/3'-nucleotidase: umpG.
- Nicotinamide D-ribonucleotide <=> NAD+. ATP + Nicotinamide D-ribonucleotide <=> Diphosphate + NAD+ (R00137, EC 2.7.7.18). Catalysed by nicotinate-nucleotide adenylyltransferase: nadD.
- Nicotinamide D-ribonucleotide <=> Nicotinate D-ribonucleotide. Nicotinamide D-ribonucleotide + H2O <=> Nicotinate D-ribonucleotide + Ammonia (R02322, EC 3.5.1.42). Catalysed by nicotinamide-nucleotide amidase: pncC (CMOL_0767).
- Deoxyuridine <=> dUMP. dUMP + H2O <=> Deoxyuridine + Orthophosphate (R02102, EC 3.1.3.5). Catalysed by 5'/3'-nucleotidase: umpG.
- beta-D-Fructose 6-phosphate <=> alpha-D-Glucose 6-phosphate. alpha-D-Glucose 6-phosphate <=> beta-D-Fructose 6-phosphate (R02740, EC 5.3.1.9). Catalysed by glucose-6-phosphate isomerase: pgiB, pgi.
- 3-Oxoacyl-[acyl-carrier protein] <=> (3R)-3-Hydroxyacyl-[acyl-carrier protein]. (3R)-3-Hydroxyacyl-[acyl-carrier protein] + NADP+ <=> 3-Oxoacyl-[acyl-carrier protein] + NADPH + H+ (R02767, EC 1.1.1.100). Catalysed by 3-oxoacyl-[acyl-carrier protein] reductase: fabG.
- (3R)-3-Hydroxyacyl-[acyl-carrier protein] <=> trans-2,3-Dehydroacyl-[acyl-carrier protein]. (3R)-3-Hydroxyacyl-[acyl-carrier protein] <=> trans-2,3-Dehydroacyl-[acyl-carrier protein] + H2O (R10208, EC 4.2.1.59). Catalysed by 3-hydroxyacyl-[acyl-carrier-protein] dehydratase: fabZ.
- UDP-N-acetylmuramoyl-L-alanine <=> UDP-N-acetylmuramoyl-L-alanyl-D-glutamate. ATP + UDP-N-acetylmuramoyl-L-alanine + D-Glutamate <=> ADP + Orthophosphate + UDP-N-acetylmuramoyl-L-alanyl-D-glutamate (R02783, EC 6.3.2.9). Catalysed by UDP-N-acetylmuramoylalanine--D-glutamate ligase: murD (CMOL_0215).
- UDP-N-acetylmuramoyl-L-alanyl-gamma-D-glutamyl-L-lysine <=> UDPMurNAc(oyl-L-Ala-D-gamma-Glu-L-Lys-D-Ala-D-Ala). ATP + UDP-N-acetylmuramoyl-L-alanyl-gamma-D-glutamyl-L-lysine + D-Alanyl-D-alanine <=> ADP + Orthophosphate + UDPMurNAc(oyl-L-Ala-D-gamma-Glu-L-Lys-D-Ala-D-Ala) (R04573, EC 6.3.2.10). Catalysed by UDP-N-acetylmuramoyl-tripeptide--D-alanyl-D-alanine ligase: murF.
- UDPMurNAc(oyl-L-Ala-D-gamma-Glu-L-Lys-D-Ala-D-Ala) <=> MurAc(oyl-L-Ala-D-gamma-Glu-L-Lys-D-Ala-D-Ala)-diphospho-undecaprenol. UDPMurNAc(oyl-L-Ala-D-gamma-Glu-L-Lys-D-Ala-D-Ala) + di-trans,poly-cis-Undecaprenyl phosphate <=> UMP + MurAc(oyl-L-Ala-D-gamma-Glu-L-Lys-D-Ala-D-Ala)-diphospho-undecaprenol (R05629, EC 2.7.8.13). Catalysed by phospho-N-acetylmuramoyl-pentapeptide-transferase: mraY.
- MurAc(oyl-L-Ala-D-gamma-Glu-L-Lys-D-Ala-D-Ala)-diphospho-undecaprenol <=> Undecaprenyl-diphospho-N-acetylmuramoyl-(N-acetylglucosamine)-L-alanyl-gamma-D-glutamyl-L-lysyl-D-alanyl-D-alanine. MurAc(oyl-L-Ala-D-gamma-Glu-L-Lys-D-Ala-D-Ala)-diphospho-undecaprenol + UDP-N-acetyl-alpha-D-glucosamine <=> Undecaprenyl-diphospho-N-acetylmuramoyl-(N-acetylglucosamine)-L-alanyl-gamma-D-glutamyl-L-lysyl-D-alanyl-D-alanine + UDP (R05662, EC 2.4.1.227). Catalysed by UDP-N-acetylglucosamine--N-acetylmuramyl-(pentapeptide) pyrophosphoryl-undecaprenol N-acetylglucosamine transferase: murG.
- XTP <=> Xanthosine 5'-phosphate. XTP + H2O <=> Xanthosine 5'-phosphate + Diphosphate (R02720, EC 3.6.1.66). Catalysed by XTP/dITP diphosphohydrolase: CMOL_1065.
- Pantetheine <=> Pantetheine 4'-phosphate. ATP + Pantetheine <=> ADP + Pantetheine 4'-phosphate (R02971, EC 2.7.1.33). Catalysed by type III pantothenate kinase: coaX.
- UDP-N-acetylmuramoyl-L-alanine <=> UDP-N-acetylmuramate. ATP + UDP-N-acetylmuramate + L-Alanine <=> ADP + Orthophosphate + UDP-N-acetylmuramoyl-L-alanine (R03193, EC 6.3.2.8). Catalysed by UDP-N-acetylmuramate--alanine ligase: murC (CMOL_0761).
- 3'-AMP <=> Adenosine. 3'-AMP + H2O <=> Adenosine + Orthophosphate (R01562, EC 3.1.3.6). Catalysed by 5'/3'-nucleotidase: umpG.
- 3'-UMP <=> Uridine. 3'-UMP + H2O <=> Uridine + Orthophosphate (R01877, EC 3.1.3.6). Catalysed by 5'/3'-nucleotidase: umpG.
- Carbamate <=> Carbamoyl phosphate. ATP + Carbamate <=> ADP + Carbamoyl phosphate (R01395, EC 6.3.5.5). Catalysed by carbamoyl-phosphate synthase large subunit: carB; carbamoyl-phosphate synthase small subunit: carA.
- D-Allose 6-phosphate <=> D-Allulose 6-phosphate (R09030, EC 5.3.1.6). Catalysed by ribose 5-phosphate isomerase B: rpiB.
- Hydrogen selenide <=> Selenophosphoric acid. ATP + Hydrogen selenide + H2O <=> AMP + Selenophosphoric acid + Orthophosphate (R03595, EC 2.7.9.3). Catalysed by selenide, water dikinase: selD (CMOL_1172).
- Selenophosphoric acid <=> L-Selenocysteinyl-tRNA(Sec). L-Seryl-tRNA(Sec) + Selenophosphoric acid <=> L-Selenocysteinyl-tRNA(Sec) + Orthophosphate (R08219, EC 2.9.1.1). Catalysed by L-seryl-tRNA(Ser) seleniumtransferase: selA (CMOL_1070).
- Linoleate <=> Phosphatidylcholine. Phosphatidylcholine + H2O <=> 1-Acyl-sn-glycero-3-phosphocholine + Linoleate (R07064, EC 3.1.1.4). Catalysed by phospholipase A1/A2: pldA.
- Glutaminyl-tRNA <=> L-Glutamyl-tRNA(Gln). Glutaminyl-tRNA + L-Glutamate + Orthophosphate + ADP <=> L-Glutamyl-tRNA(Gln) + L-Glutamine + ATP + H2O (R03905, EC 6.3.5.7). Catalysed by aspartyl-tRNA(Asn)/glutamyl-tRNA(Gln) amidotransferase subunit A: gatA (CMOL_0765); aspartyl-tRNA(Asn)/glutamyl-tRNA(Gln) amidotransferase subunit B: gatB (CMOL_0901); aspartyl-tRNA(Asn)/glutamyl-tRNA(Gln) amidotransferase subunit C: gatC (CMOL_0172).
- 3'-CMP <=> Cytidine. 3'-CMP + H2O <=> Cytidine + Orthophosphate (R02370, EC 3.1.3.6). Catalysed by 5'/3'-nucleotidase: umpG.
- L-Selenocystathionine <=> Selenohomocysteine. L-Selenocystathionine + H2O <=> Selenohomocysteine + Ammonia + Pyruvate (R04941, EC 4.4.1.13). Catalysed by cysteine-S-conjugate beta-lyase: metC.
- L-Selenomethionine <=> Selenomethionyl-tRNA(Met). ATP + L-Selenomethionine + tRNA(Met) <=> AMP + Diphosphate + Selenomethionyl-tRNA(Met) (R04773, EC 6.1.1.10). Catalysed by methionyl-tRNA synthetase: metS (CMOL_0628).
- Guanosine 3'-phosphate <=> Guanosine. Guanosine 3'-phosphate + H2O <=> Guanosine + Orthophosphate (R02148, EC 3.1.3.6). Catalysed by 5'/3'-nucleotidase: umpG.
- 1-(1-Alkenyl)-sn-glycero-3-phosphoethanolamine <=> O-1-Alk-1-enyl-2-acyl-sn-glycero-3-phosphoethanolamine. O-1-Alk-1-enyl-2-acyl-sn-glycero-3-phosphoethanolamine + H2O <=> 1-(1-Alkenyl)-sn-glycero-3-phosphoethanolamine + Carboxylate (R07379, EC 3.1.1.4). Catalysed by phospholipase A1/A2: pldA.
- L-Allothreonine <=> L-2-Amino-3-oxobutanoic acid. L-Allothreonine + NADP+ <=> L-2-Amino-3-oxobutanoic acid + NADPH + H+ (R10851, EC 1.1.1.381). Catalysed by 3-hydroxy acid dehydrogenase / malonic semialdehyde reductase: CMOL_0624.
- H. pylori KDO2-lipid IVA <=> Stearoyl-KDO2-lipid IVA. Octadecanoyl-[acyl-carrier protein] + H. pylori KDO2-lipid IVA <=> Stearoyl-KDO2-lipid IVA + Acyl-carrier protein (R12193, EC 2.3.1.-). Catalysed by Kdo2-lipid IVA lauroyltransferase/acyltransferase: waaM.
- Acyl-[acyl-carrier protein] <=> Acyl phosphate. Acyl-[acyl-carrier protein] + Orthophosphate <=> Acyl phosphate + Acyl-carrier protein (R12240, EC 2.3.1.274). Catalysed by phosphate acyltransferase: plsX (CMOL_0107).
- 2-Dehydro-3-deoxy-L-fuconate <=> (S)-Lactaldehyde. 2-Dehydro-3-deoxy-L-fuconate <=> Pyruvate + (S)-Lactaldehyde (R13181, EC 4.1.2.64). Catalysed by 2-dehydro-3-deoxy-L-fuconate aldolase: dapA2 (CMOL_0263).
- Acyl-[acyl-carrier protein] + Malonyl-[acyl-carrier protein] <=> 3-Oxoacyl-[acyl-carrier protein] + CO2 + Acyl-carrier protein (R02768, EC 2.3.1.179). Catalysed by 3-oxoacyl-[acyl-carrier-protein] synthase II: fabF.

Other genes on the map
- ccoN (CMOL_1163): cytochrome c oxidase cbb3-type subunit I [K00404; EC 7.1.1.9]
- ccoO (CMOL_1162): cytochrome c oxidase cbb3-type subunit II [K00405]
- ccoP (CMOL_1160): cytochrome c oxidase cbb3-type subunit III [K00406]
- ccoQ (CMOL_1161): cytochrome c oxidase cbb3-type subunit IV [K00407]
- petA (CMOL_0890): ubiquinol-cytochrome c reductase iron-sulfur subunit [K00411; EC 7.1.1.8]
- petB (CMOL_0889): ubiquinol-cytochrome c reductase cytochrome b subunit [K00412]
- petC (CMOL_0888): ubiquinol-cytochrome c reductase cytochrome c1 subunit [K00413]
- atpB (CMOL_0903): F-type H+-transporting ATPase subunit a [K02108]
- atpF (CMOL_1399): F-type H+-transporting ATPase subunit b [K02109]
- atpF' (CMOL_1400): F-type H+-transporting ATPase subunit b [K02109]
- atpE (CMOL_0521): F-type H+-transporting ATPase subunit c [K02110]
- atpA (CMOL_1397): F-type H+/Na+-transporting ATPase subunit alpha [K02111; EC 7.1.2.2, 7.2.2.1]
- atpD (CMOL_1395): F-type H+/Na+-transporting ATPase subunit beta [K02112; EC 7.1.2.2, 7.2.2.1]
- atpH (CMOL_1398): F-type H+-transporting ATPase subunit delta [K02113]
- atpC (CMOL_1394): F-type H+-transporting ATPase subunit epsilon [K02114]
- atpG (CMOL_1396): F-type H+-transporting ATPase subunit gamma [K02115]
- waaF (CMOL_0857): lipopolysaccharide heptosyltransferase II [K02843; EC 2.4.99.24]
- ftsI (CMOL_0925): cell division protein FtsI (penicillin-binding protein 3) [K03587; EC 3.4.16.4]
- pbpA (CMOL_0940): penicillin-binding protein 1A [K05366; EC 2.4.99.28, 3.4.16.4]
- mrdA (CMOL_0412): penicillin-binding protein 2 [K05515; EC 3.4.16.4]
- cccA (CMOL_0863): cytochrome c [K08738]

Name of this pathway: Metabolic pathways - Campylobacter molothri
KEGG pathway cmol01100

Modules complete in this genome
- Shikimate pathway, phosphoenolpyruvate + erythrose-4P => chorismate (M00022)
- Adenine ribonucleotide biosynthesis, IMP => ADP,ATP (M00049)
- Guanine ribonucleotide biosynthesis, IMP => GDP,GTP (M00050)
- Pyrimidine ribonucleotide biosynthesis, UMP => UDP/UTP,CDP/CTP (M00052)
- Cytochrome c oxidase, cbb3-type (M00156)
- Deoxyribonucleotide biosynthesis, ADP/GDP/CDP/UDP => dATP/dGTP/dCTP/dUTP (M00053)
- CMP-KDO biosynthesis, ribulose-5P => CMP-KDO (M00063)
- ADP-LDmanHep biosynthesis, sedoheptulose-7P => ADP-LDmanHep (M00064)
- NADH:quinone oxidoreductase, prokaryotes (M00144)
- Glycolysis, core module involving three-carbon compounds (M00002)
- Gluconeogenesis, oxaloacetate => fructose-6P (M00003)
- PRPP biosynthesis, ribose-5P => PRPP (M00005)
- Pentose phosphate pathway, non-oxidative phase, fructose-6P => ribose-5P (M00007)
- Entner-Doudoroff pathway, glucose-6P => glyceraldehyde-3P + pyruvate (M00008)
- Threonine biosynthesis, aspartate => homoserine => threonine (M00018)
- Coenzyme A biosynthesis, pantothenate => CoA (M00120)
- Heme biosynthesis, plants and bacteria, glutamate => heme (M00121)
- Biotin biosynthesis, pimeloyl-ACP/CoA => biotin (M00123)
- Cytochrome bc1 complex respiratory unit (M00151)
- UDP-Glc biosynthesis, Glc => UDP-Glc (M00549)
- Galactose degradation, Leloir pathway, galactose => alpha-D-glucose-1P (M00632)
- UDP-Gal biosynthesis, Gal => UDP-Gal (M00554)
- Dissimilatory nitrate reduction, nitrate => ammonia (M00530)
- Pimeloyl-ACP biosynthesis, BioC-BioH pathway, malonyl-ACP => pimeloyl-ACP (M00572)
- F-type ATPase, prokaryotes and chloroplasts (M00157)
- Phosphate acetyltransferase-acetate kinase pathway, acetyl-CoA => acetate (M00579)
- Fatty acid biosynthesis, elongation (M00083)
- Pyruvate oxidation, pyruvate => acetyl-CoA (M00307)
- Phosphatidylcholine (PC) biosynthesis, PE => PC (M00091)
- Phosphatidylethanolamine (PE) biosynthesis, PA => PS => PE (M00093)
- Menaquinone biosynthesis, modified futalosine pathway (M00931)
- CMP-Neu5Ac biosynthesis, bacteria, UDP-GlcNAc => CMP-Neu5Ac (M00922)
- UDP-GlcNAc biosynthesis, prokaryotes, Fru-6P => UDP-GlcNAc (M00909)
- UDP-MurNAc biosynthesis, Fru-6P => UDP-MurNAc (M00995)
- GDP-DDmanHep biosynthesis, sedoheptulose-7P => GDP-DDmanHep (M01028)
- PreQ1 biosynthesis, GTP => 7-Aminomethyl-7-deazaguanine (M00988)
- UDP-BacNAc4NAc biosynthesis, UDP-GlcNAc => UDP-BacNAc4NAc (M01010)
